Staphylococcus_haemolyticus (RamanLab/Metabolic-Modelling-of-the-ISS-Microbiome), a genome-scale metabolic model of Staphylococcus haemolyticus: subsystems with one or two reactions
The model file names no subsystems; reactions are grouped by the subsystem or pathway that their identifiers have in BiGG, VMH, KEGG or MetaCyc, so a group may be only a fragment of its pathway.

- H2O + Maltose → 2 D-Glucose in the cytosol. maltose glucohydrolase (EC 3.2.1.20), encoded by AV904_RS05580.
- H2O + Trehalose 6-phosphate ⇌ D-Glucose + D-glucose-6-phosphate in the cytosol. alpha,alpha-Trehalose-6-phosphate phosphoglucohydrolase (EC 3.2.1.93, 3.2.1.122), encoded by AV904_RS00735.
Subsystem: Starch and sucrose metabolism

- L-Lysine + H+ → CO2 + Cadaverine in the cytosol. L-lysine carboxy-lyase (cadaverine-forming) (EC 4.1.1.18), encoded by AV904_RS00790.
- 2-Oxo-6-aminocaproate → H2O + H+ + delta1-Piperideine-2-carboxylate in the cytosol. 6-Amino-2-oxohexanoate cyclation, no gene assigned.
Subsystem: Lysine degradation

- H2O + gly-asp-L ⇌ Glycine + L-Aspartate in the cytosol. aminopeptidase (EC 3.4.13.18), encoded by AV904_RS07475 or AV904_RS03065 or AV904_RS05690.
- H2O + gly-glu-L ⇌ L-Glutamate + Glycine in the cytosol. methionyl aminopeptidase, encoded by AV904_RS07475 or AV904_RS03065 or AV904_RS05690.
Subsystem: Amino Acid Metabolism

- S-Ribosylhomocysteine → Homocysteine + 4-5-dihydroxy-2-3-pentanedione in the cytosol. S-ribosylhomocysteine lyase (EC 4.4.1.21), encoded by AV904_RS08250.
Subsystem: S-adenosyl-L-methionine cycle I

- Glycerol-3-phosphate + Ubiquinone-8 → Glycerone-phosphate + Ubiquinol-8 in the cytosol. sn-glycerol 3-phosphate:ubiquinone-8 oxidoreductase (EC 1.1.99.5, 1.1.5.3), encoded by AV904_RS04640.
- Glycerol-3-phosphate + 2-Demethylmenaquinone 8 → Glycerone-phosphate + 2-Demethylmenaquinol 8 in the cytosol. anaerobic glycerol-3-phosphate dehydrogenase (EC 1.1.99.5, 1.1.5.3), encoded by AV904_RS04640.
Subsystem: glycerol-3-phosphate to cytochrome bo oxidase electron transfer

- H2O + H+ + 2-Phenylacetamide ⇌ NH3 + PACT in the cytosol. 2-phenylacetamide amidohydrolase (EC 3.5.1.4), encoded by AV904_RS07755.
- 2-Oxoglutarate + L-Phenylalanine ⇌ L-Glutamate + Phenylpyruvate in the cytosol. L-Phenylalanine:2-oxoglutarate aminotransferase (EC 2.6.1.58, 2.6.1.1, 2.6.1.9, 2.6.1.57, 2.6.1.5), encoded by AV904_RS02165.
Subsystem: Phenylalanine metabolism

- H2O + PPi → 2 Phosphate + H+ in the cytosol. diphosphate phosphohydrolase (EC 3.6.1.1), encoded by AV904_RS07610.
Subsystem: (aminomethyl)phosphonate degradation

- L-Serine + Homocysteine ⇌ H2O + Cystathionine in the cytosol. L-Serine hydro-lyase (adding homocysteine) (EC 4.2.1.22), encoded by AV904_RS00670.
Subsystem: Methionine Metabolism

- H2S2O3 + O-Acetyl-L-serine + trdrd → Acetate + H+ + Sulfite + L-Cysteine + trdox in the cytosol. O3-acetyl-L-serine:thiosulfate 2-amino-2-carboxyethyltransferase (reducing, L-cysteine-forming) (EC 2.5.1.47, 2.5.1.49), encoded by AV904_RS00960.
Subsystem: Cysteine Metabolism

- 3 NADH + 5 H+ + Nitrite → 2 H2O + 3 NAD + NH3 in the cytosol. ammonium-hydroxide:NADP+ oxidoreductase (EC 1.6.6.-, 1.7.1.4, 1.7.1.15), encoded by AV904_RS09455 and AV904_RS09460.
- 3 NADPH + 5 H+ + Nitrite → 2 H2O + 3 NADP + NH3 in the cytosol. Nitrite reductase (NAD(P)H) (EC 1.7.1.4), encoded by AV904_RS09460 or AV904_RS09455.
Subsystem: Nitrogen metabolism

- ATP + Acetate ⇌ ADP + Acetylphosphate in the cytosol. ATP:acetate phosphotransferase (EC 2.7.2.1, 2.7.2.15), encoded by AV904_RS06605.
- Phosphate + Acetyl-CoA ⇌ CoA + Acetylphosphate in the cytosol. acetyl-CoA:phosphate acetyltransferase (EC 2.3.1.8), encoded by AV904_RS01465.
Subsystem: Taurine and hypotaurine metabolism

- Acetyl-CoA + Spermidine → CoA + H+ + N1-Acetylspermidine in the cytosol. Spermidine acetyltransferase (EC 2.3.1.57), encoded by AV904_RS00785.
Subsystem: spermine and spermidine degradation I

- H2O + Inositol 1-phosphate → Phosphate + L-Inositol in the cytosol. 1D-myo-Inositol 1-phosphate phosphohydrolase (EC 3.1.3.25), encoded by AV904_RS00180 and AV904_RS03815.
- H2O + Inositol 4-phosphate → Phosphate + L-Inositol in the cytosol. 1D-myo-Inositol 4-phosphate phosphohydrolase (EC 3.1.3.25), encoded by AV904_RS00180 and AV904_RS03815.
Subsystem: Inositol phosphate metabolism

- 2 Acetyl-CoA ⇌ CoA + Acetoacetyl-CoA in the cytosol. Acetyl-CoA:acetyl-CoA C-acetyltransferase (EC 2.3.1.9), encoded by (AV904_RS01405 and AV904_RS10150) or (AV904_RS01405 and AV904_RS10150).
Subsystem: Fatty Acid Degradation

- UDP-N-acetyl-D-mannosamine + Undecaprenyl diphospho N-acetyl-glucosamine ⇌ UDP + N-Acetyl-beta-D-mannosaminyl-1,4-N-acetyl-D- glucosaminyldiphosphoundecaprenol in the cytosol. UDP-N-acetyl-D-mannosamine:N-acetyl-beta-D-glucosaminyldiphosphoundecaprenol beta-1,4-N-acetylmannosaminyltransferase (EC 2.4.1.187), encoded by AV904_RS01725.
Subsystem: poly(ribitol phosphate) wall teichoic acid biosynthesis I (B. subtilis)

- Glycerol [cytosol] ⇌ Glycerol [extracellular space]. glycerol transport in/out via diffusion reversible, encoded by AV904_RS04630.
Subsystem: glycerol degradation I

- Isopentenyldiphosphate + all-trans-Hexaprenyl diphosphate → PPi + H+ + all-trans-Heptaprenyl diphosphate in the cytosol. trans-hexaprenyltranstransferase (EC 2.5.1.-, 2.5.1.30), encoded by AV904_RS05435 and AV904_RS05425.
Subsystem: Teichoic acid biosynthesis

- Sedoheptulose 1,7-bisphosphate ⇌ Glycerone-phosphate + D-Erythrose4-phosphate in the cytosol. Sedoheptulose 1,7-bisphosphate D-glyceraldehyde-3-phosphate-lyase (EC 4.1.2.13, 4.1.2.-), encoded by AV904_RS08205 or AV904_RS10430.
- D-fructose-6-phosphate + Glyceraldehyde3-phosphate ⇌ D-Xylulose5-phosphate + D-Erythrose4-phosphate in the cytosol. D-Fructose 6-phosphate:D-glyceraldehyde-3-phosphate glycolaldehyde transferase (EC 2.2.1.1), encoded by AV904_RS04850.
Subsystem: Carbon fixation in photosynthetic organisms

- ATP + NH3 + Undecaprenyl-diphospho-N-acetylmuramoyl-(N-acetylglucosamine)-L-alanyl-D-glutamyl-L-lysyl-D-alanyl-D-alanine → ADP + Phosphate + H+ + Undecaprenyl-diphospho-N-acetylmuramoyl-(N-acetylglucosamine)-L-alanyl-D-glutaminyl-L-lysyl-D-alanyl-D-alanine in the cytosol. Undecaprenyl-diphospho-N-acetylmuramoyl-(N-acetylglucosamine)- (EC 6.3.1.2), encoded by AV904_RS04680.
Subsystem: Peptidoglycan Metabolism

- H2O + Benzamide → NH3 + Benzoate in the cytosol. Acylamide aminohydrolase (EC 3.5.1.4), encoded by AV904_RS07755.
- H2O + 4-Nitrophenyl phosphate → Phosphate + PNP in the cytosol. 4-Nitrophenyl phosphate phosphohydrolase (EC 3.1.3.2, 3.1.3.1, 3.1.3.41), encoded by AV904_RS10635 and AV904_RS11330.
Subsystem: Aminobenzoate degradation

- H2O + Acetyl-CoA + Acetoacetyl-CoA → CoA + H+ + HMG-CoA in the cytosol. acetyl-CoA:acetoacetyl-CoA C-acetyltransferase (thioester-hydrolysing, carboxymethyl-forming) (EC 2.3.3.10, 4.1.3.5), encoded by AV904_RS10155.
Subsystem: Synthesis and degradation of ketone bodies

- H+ + dATP + GMP ⇌ GDP + dADP in the cytosol. guanylate kinase (GMP:dATP), encoded by AV904_RS04180.
Subsystem: Purine and Pyrimidine Biosynthesis

- NAD + BDOH ⇌ NADH + H+ + ACTN in the cytosol. (R,R)-Butane-2,3-diol:NAD+ oxidoreductase (EC 1.1.1.4), encoded by AV904_RS09680.
- ATP + CoA + Acetoacetate → PPi + AMP + H+ + Acetoacetyl-CoA in the cytosol. Acetoacetate:CoA ligase (AMP-forming) (EC 6.2.1.16), encoded by AV904_RS01400.
Subsystem: Butanoate metabolism

- ATP + Lipoate ⇌ PPi + Lipoyl-AMP in the cytosol. ATP:lipoate adenylyltransferase (EC 2.7.7.63), encoded by AV904_RS03425 and AV904_RS11255.
Subsystem: Lipoic acid metabolism

- 2 H+ + 2 O2- → O2 + H2O2 in the cytosol. Superoxide:superoxide oxidoreductase (EC 1.15.1.1), encoded by AV904_RS05900 or AV904_RS05900.
Subsystem: superoxide radicals degradation

- H2O + GTP → Formate + H+ + 7,8-Dihydroneopterin 3'-triphosphate in the cytosol. GTP 7,8-8,9-dihydrolase (EC 3.5.4.16), encoded by AV904_RS01375.
- Farnesylfarnesylgeraniol + 1-4-Dihydroxy-2-naphthoate → PPi + 2-Demethylmenaquinol 8 + CO2 in the cytosol. 1,4-dihydroxy-2-naphthoate octaprenyltransferase (EC 2.5.1.74), no gene assigned.
Subsystem: superpathway of chorismate metabolism

- L-Malate + Ubiquinone-8 → Oxaloacetate + Ubiquinol-8 in the cytosol. FAD-dependent malate dehydrogenase (EC 1.1.99.16, 1.1.5.4), encoded by AV904_RS10455 and AV904_RS09260 and AV904_RS00305.
Subsystem: TCA cycle VII (acetate-producers)

- H2O + Inositol 3-phosphate → Phosphate + L-Inositol in the cytosol. 1D-myo-Inositol 3-phosphate phosphohydrolase (EC 3.1.3.25), encoded by AV904_RS00180 and AV904_RS03815.
- ATP + D-Glucose ⇌ ADP + H+ + D-glucose-6-phosphate in the cytosol. ATP:D-glucose 6-phosphotransferase (EC 2.7.1.2, 2.7.1.1), encoded by AV904_RS05870.
Subsystem: Streptomycin biosynthesis

- Isopentenyldiphosphate + Farnesyldiphosphate → PPi + H+ + trans,trans,cis-Geranylgeranyl diphosphate in the cytosol. Farnesyl diphosphate:Isopentenyl diphosphate farnesyl cistransferase (EC 2.5.1.-), encoded by AV904_RS04435.
Subsystem: rubber biosynthesis

- Phosphate + Propionyl-CoA ⇌ CoA + Propionyl phosphate in the cytosol. propanoyl-CoA:phosphate propanoyltransferase (EC 2.3.1.8, 2.3.1.-, 2.3.1.222), encoded by AV904_RS01465.
- ATP + Propionate ⇌ ADP + Propionyl phosphate in the cytosol. ATP:propanoate phosphotransferase (EC 2.7.2.1, 2.7.2.15), encoded by AV904_RS06605.
Subsystem: Propanoate metabolism

- Phosphoenolpyruvate + Glycerone ⇌ Pyruvate + Glycerone-phosphate in the cytosol. Phosphoenolpyruvate:glycerone phosphotransferase (EC 2.7.1.121), encoded by AV904_RS01815 or AV904_RS01815 or AV904_RS01810 or AV904_RS01805.
Subsystem: glycerol degradation V

- ATP + CoA + hexadecenoate → PPi + AMP + Hexadecenoyl-CoA in the cytosol. fatty-acid--CoA ligase (hexadecenoate), peroxisomal, encoded by AV904_RS01400.
- ATP + CoA + octadecenoate → PPi + AMP + Octadecenoyl-CoA in the cytosol. fatty-acid--CoA ligase (octadecenoate), encoded by AV904_RS01400.
Subsystem: Fatty acid activation

- NAD + 6-Phospho-D-gluconate ⇌ NADH + CO2 + D-Ribulose5-phosphate in the cytosol. rxn11040 (EC 1.1.1.343, 1.1.1.44), encoded by AV904_RS05595.
Subsystem: heterolactic fermentation

- ADP [cytosol] + Phosphate [cytosol] + 4 H+ [extracellular space] ⇌ H2O [cytosol] + ATP [cytosol] + 3 H+ [cytosol]. F(1)-ATPase (EC 7.1.2.2, 3.6.3.14), encoded by AV904_RS08085 and AV904_RS08105 and AV904_RS08095 and AV904_RS08100 and AV904_RS08125 and AV904_RS08090.
Subsystem: ATP biosynthesis

- S-Adenosyl-L-methionine + UroporphyrinogenIII ⇌ S-Adenosyl-homocysteine + H+ + Precorrin 1 in the cytosol. S-adenosyl-L-methionine:uroporphyrinogen-III C-methyltransferase (EC 2.1.1.107), encoded by AV904_RS10575 and AV904_RS09450.
- S-Adenosyl-L-methionine + Precorrin 1 ⇌ S-Adenosyl-homocysteine + Precorrin 2 in the cytosol. S-adenosyl-L-methionine:precorrin-1 C-methyltransferase (EC 2.1.1.107), encoded by AV904_RS10575 and AV904_RS09450.
Subsystem: adenosylcobalamin biosynthesis II (aerobic)

- 2,4-Dihydroxyhept-2-enedioate → H2O + 2-Oxohept-3-enedioate in the cytosol. rxn02883 (EC 4.2.1.-), encoded by AV904_RS00440.
Subsystem: Tyrosine metabolism

- D-Lactate + Ubiquinone-8 → Pyruvate + Ubiquinol-8 in the cytosol. D-lactate dehydrogenase (EC 1.1.2.4, 1.1.-.-, 1.1.5.-), encoded by AV904_RS09990.
Subsystem: superpathway of methylglyoxal degradation

- NADH + H+ + Ubiquinone-8 → NAD + Ubiquinol-8 in the cytosol. dihydronicotinamide adenine dinucleotide-coenzyme Q reductase (EC 1.6.5.2, 1.6.5.9, 1.6.5.3), encoded by (AV904_RS11970 and AV904_RS03060) or AV904_RS00605.
- Succinate + Ubiquinone-8 ⇌ Fumarate + Ubiquinol-8 in the cytosol. fumarate reductase complex (i.e. FRD, involved in anaerobic respiration, repressed in aerobic respiration) (EC 1.3.99.1, 1.3.5.1), encoded by AV904_RS03975 or AV904_RS03970 or (AV904_RS03980 and AV904_RS03975).
Subsystem: aerobic respiration I (cytochrome c)

- NAD + CoA + ACTN ⇌ NADH + Acetyl-CoA + H+ + Acetaldehyde in the cytosol. acetyl-CoA:acetoin O-acetyltransferase (EC 2.3.1.190), encoded by AV904_RS11445 and AV904_RS11435 and AV904_RS11440 and AV904_RS11430 and AV904_RS11425.
Subsystem: acetoin degradation

- Isopentenyldiphosphate + Geranylgeranyl diphosphate → PPi + H+ + pendp in the cytosol. geranylgeranyl-diphosphate:isopentenyl-diphosphate transtransferase (EC 2.5.1.81), encoded by AV904_RS05425 or AV904_RS05435.
Subsystem: ophiobolin F biosynthesis

- Isopentenyldiphosphate + pendp → PPi + H+ + all-trans-Hexaprenyl diphosphate in the cytosol. PPTT (EC 2.5.1.-, 2.5.1.33), encoded by AV904_RS05425 or AV904_RS05435.
Subsystem: Quinone Biosynthesis

- H+ + Indolepyruvate → CO2 + Indoleacetaldehyde in the cytosol. 3-(indol-3-yl)pyruvate carboxy-lyase [(2-indol-3-yl)acetaldehyde-forming] (EC 4.1.1.74, 4.1.1.43), encoded by AV904_RS10735.
- H2O + Indole-3-acetamide → NH3 + Indoleacetate in the cytosol. Indole-3-acetamide amidohydrolase (EC 3.5.1.4), encoded by AV904_RS07755.
Subsystem: Tryptophan metabolism

- L-Glutamate [extracellular space] + H+ [extracellular space] ⇌ L-Glutamate [cytosol] + H+ [cytosol]. GLUt2, encoded by AV904_RS09390.
Subsystem: Transport, Nuclear

- H2O + Pyruvate + Ubiquinone-8 → CO2 + Acetate + Ubiquinol-8 in the cytosol. pyruvic (cytochrome b1) dehydrogenase (EC 1.2.2.2, 1.2.5.1), encoded by AV904_RS10110.
Subsystem: pyruvate to cytochrome bo oxidase electron transfer

- ATP + CoA + ocdca → PPi + AMP + H+ + strcoa in the cytosol. acyl-coenzyme A ligase (EC 6.2.1.3), encoded by AV904_RS01400.
- ATP + CoA + Myristic acid → PPi + AMP + H+ + Myristoyl-CoA in the cytosol. acyl-coenzyme A ligase (EC 6.2.1.3), encoded by AV904_RS01400.
Subsystem: long-chain fatty acid activation

- Succinate + H+ + Cystathionine ⇌ L-Cysteine + O-Succinyl-L-homoserine in the cytosol. O-Succinyl-L-homoserine succinate-lyase (adding cysteine) (EC 2.5.1.48), encoded by AV904_RS00205.
Subsystem: Methionine and cysteine metabolism

- Fumarate + FADH2 → FAD + Succinate + H+ in the cytosol. Succinate:(acceptor) oxidoreductase (EC 1.3.99.1), encoded by AV904_RS03970 and AV904_RS03980 and AV904_RS03975.
Subsystem: Carbon fixation pathways in prokaryotes

- NAD + CoA + 2-Oxoglutarate ⇌ NADH + CO2 + Succinyl-CoA in the cytosol. 2-Oxoglutarate dehydrogenase complex (EC 1.8.1.4, 2.3.1.61, 1.2.4.2), encoded by AV904_RS05185 or AV904_RS05180.
Subsystem: superpathway of cytosolic glycolysis (plants), pyruvate dehydrogenase and TCA cycle

- H2O + Acrylamide → NH3 + Acrylate in the cytosol. AMID5 (EC 3.5.1.4), encoded by AV904_RS07755.
Subsystem: Styrene degradation

- AMP + Triphosphate ⇌ ADP + PPi in the cytosol. adenylate kinase (Inorganic triphosphate), encoded by AV904_RS08640.
Subsystem: Nucleotide Metabolism

- H2O + Acetamide → NH3 + Acetate in the cytosol. Acetamide amidohydrolase (EC 3.5.1.4), encoded by AV904_RS07755.
Subsystem: Other Amino Acid Metabolism

- H2O2 + trdrd → 2 H2O + trdox in the cytosol. hydrogen peroxide reductase (thioredoxin) (EC 1.11.1.-), encoded by AV904_RS02895 and AV904_RS10085 and AV904_RS03960.
Subsystem: Cofactor and Prosthetic Group Metabolism

- ATP + Sedoheptulose7-phosphate ⇌ ADP + H+ + Sedoheptulose 1,7-bisphosphate in the cytosol. ATP:Sedoheptulose 7-phosphate 1-phosphotransferase (EC 2.7.1.11), encoded by AV904_RS06545.
Subsystem: sedoheptulose bisphosphate bypass

- Pyruvate + H+ ⇌ CO2 + Acetaldehyde in the cytosol. pyruvate carboxy-lyase (acetaldehyde-forming) (EC 4.1.1.1), encoded by AV904_RS10735.
Subsystem: pyruvate fermentation to ethanol II

- NADP + D-glucose-6-phosphate ⇌ NADPH + H+ + 6-phospho-D-glucono-1-5-lactone in the cytosol. D-glucose-6-phosphate:NADP+ 1-oxidoreductase (EC 1.1.1.363, 1.1.1.49), encoded by AV904_RS05570.
Subsystem: pentose phosphate pathway (oxidative branch) I

- CO2 [extracellular space] ⇌ CO2 [cytosol]. CO2 transporter via diffusion, no gene assigned.
Subsystem: Transport, Vacuolar

- Undecaprenylphosphate + UDP-N-acetylglucosamine → Undecaprenyl diphospho N-acetyl-glucosamine + UMP in the cytosol. UDP-N-acetyl-D-glucosamine:undecaprenyl-phosphate N-acetyl-D-glucosamine phosphotransferase (EC 2.7.8.33), no gene assigned.
Subsystem: enterobacterial common antigen biosynthesis

- UDP + Trehalose 6-phosphate → UDP-glucose + D-glucose-6-phosphate in the cytosol. UDPglucose:D-glucose-6-phosphate 1-alpha-D-glucosyltransferase (EC 2.4.1.15), no gene assigned.
Subsystem: trehalose biosynthesis I

- NADPH + H+ + 2-Aceto-2-hydroxybutanoate → NADP + 2,3-Dihydroxy-3-methylvalerate in the cytosol. ketol-acid reductoisomerase (2-Acetolactate) (EC 1.1.1.86), no gene assigned.
Subsystem: superpathway of branched chain amino acid biosynthesis

- H2O + CO2 + NAD + Quinol → 2 H+ + 4-Hydroxybenzoate + NADH + O2 in the cytosol. 4-hydroxybenzoate,NADH:oxygen oxidoreductase (1-hydroxylating, decarboxylating) (EC 1.14.13.64), no gene assigned.
Subsystem: Benzoate degradation